Arginine and proline metabolism in Selenomonas sputigena ATCC 35185
Subsystem of EMBL GEMs Selenomonas sputigena ATCC 35185, a genome-scale metabolic model of Selenomonas sputigena ATCC 35185. It holds 22 reactions and 20 genes.
The model file names no subsystems; reactions are grouped by the subsystem or pathway that their identifiers have in BiGG, VMH, KEGG or MetaCyc, so a group may be only a fragment of its pathway.

- 4-Aminobutanoate + 2-Oxoglutarate → L-Glutamate + Succinic semialdehyde in the cytosol. 4-aminobutyrate transaminase (EC 2.6.1.19), encoded by WP_006193699.1.
- Acetyl-CoA + L-Glutamate → N-Acetyl-L-glutamate + CoA + H+ in the cytosol. N-acetylglutamate synthase (EC 2.3.1.1), encoded by WP_006190813.1 or WP_006190875.1.
- N-Acetyl-L-glutamate + ATP → N-Acetyl-L-glutamyl 5-phosphate + ADP in the cytosol. Acetylglutamate kinase (EC 2.7.2.8), encoded by WP_006190808.1.
- N-Acetyl-L-glutamate 5-semialdehyde + NADP+ + Phosphate ⇌ N-Acetyl-L-glutamyl 5-phosphate + H+ + NADPH in the cytosol. N-acetyl-g-glutamyl-phosphate reductase (EC 1.2.1.38), encoded by WP_006190814.1.
- N2-Acetyl-L-ornithine + 2-Oxoglutarate ⇌ N-Acetyl-L-glutamate 5-semialdehyde + L-Glutamate in the cytosol. Acetylornithine transaminase (EC 2.6.1.11), encoded by WP_006190807.1.
- ATP + L-Glutamate → ADP + L-Glutamate 5-phosphate in the cytosol. Glutamate 5-kinase (EC 2.7.2.11), encoded by WP_006193086.1.
- L-Glutamate 5-phosphate + H+ + NADPH → L-Glutamate 5-semialdehyde + NADP+ + Phosphate in the cytosol. Glutamate-5-semialdehyde dehydrogenase (EC 1.2.1.41), encoded by WP_006193085.1.
- L-Glutamate 5-semialdehyde → 1-Pyrroline-5-carboxylate + H+ + H2O in the cytosol. L-glutamate 5-semialdehyde dehydratase (spontaneous), spontaneous (no gene).
- 1-Pyrroline-5-carboxylate + 2 H+ + NADPH → NADP+ + L-Proline in the cytosol. Pyrroline-5-carboxylate reductase (EC 1.5.1.2), encoded by WP_006192949.1.
- 1-Pyrroline-5-carboxylate + 2 H+ + NADH → NAD+ + L-Proline in the cytosol. Pyrroline-5-carboxylate reductase(nadh) (EC 1.5.99.8), encoded by WP_006192949.1.
- N2-Acetyl-L-ornithine + H2O → Acetate + Ornithine in the cytosol. Acetylornithine deacetylase (EC 3.5.1.16), no gene assigned.
- Carbamoyl phosphate + Ornithine ⇌ L-Citrulline + H+ + Phosphate in the cytosol. Ornithine carbamoyltransferase (EC 2.1.3.3), encoded by WP_006190806.1.
- L-Aspartate + ATP + L-Citrulline → AMP + N(omega)-(L-Arginino)succinate + H+ + Diphosphate in the cytosol. Argininosuccinate synthase (EC 6.3.4.5), encoded by WP_006190805.1.
- N(omega)-(L-Arginino)succinate ⇌ L-Arginine + Fumarate in the cytosol. Argininosuccinate lyase (EC 4.3.2.1), encoded by WP_006190803.1.
- L-Arginine + H+ → Agmatine + CO2 in the cytosol. Arginine decarboxylase (EC 4.1.1.19), encoded by WP_013740827.1.
- Agmatine + H2O → Putrescine + Urea in the cytosol. Agmatinase (EC 3.5.3.11), encoded by WP_013740826.1.
- S-Adenosylmethioninamine + Putrescine → 5-Methylthioadenosine + H+ + Spermidine in the cytosol. Spermidine synthase (EC 2.5.1.16), encoded by WP_006192194.1.
- 5-Methylthioadenosine + H2O → 5-Methylthio-D-ribose + Adenine in the cytosol. Methylthioadenosine nucleosidase (EC 3.2.2.9), encoded by WP_013740762.1.
- H+ + Ornithine → CO2 + Putrescine in the cytosol. Ornithine Decarboxylase (EC 4.1.1.17), encoded by WP_013740827.1.
- 2-Oxoglutarate + Ornithine → L-Glutamate + L-Glutamate 5-semialdehyde in the cytosol. Ornithine transaminase (EC 2.6.1.13), encoded by WP_006190807.1.
- S-Adenosyl-L-methionine + H+ → S-Adenosylmethioninamine + CO2 in the cytosol. Adenosylmethionine decarboxylase (EC 4.1.1.50), encoded by WP_006190788.1 or WP_006192191.1.
- 2 ATP + L-Glutamine + H2O + Bicarbonate → 2 ADP + Carbamoyl phosphate + L-Glutamate + 2 H+ + Phosphate in the cytosol. Carbamoyl-phosphate synthase (glutamine-hydrolysing) (EC 6.3.5.5), encoded by WP_006190950.1 and WP_006190952.1.